De Novo Triacylglycerol Biosynthesis TG(15:0/18:1(9Z)/22:4(7Z,10Z,13Z,16Z)) (SMP0088897, PW089916)

Organism: Rattus norvegicus
Category: Metabolic

Description
A triglyceride (TG, triacylglycerol, TAG, or triacylglyceride) is an ester derived from glycerol and three fatty acids. Triglycerides are the main constituents of body fat in humans and other animals, as well as vegetable fat. They are also present in the blood to enable the bidirectional transference of adipose fat and blood glucose from the liver, and are a major component of human skin oils (Wikipedia). De novo biosynthesis of triglycerides is also known as the phosphatidic acid pathway, and it is mainly associated with the liver and adipose tissue. All membrane-localized enzymes are coloured dark green in the image. First, dihydroxyacetone phosphate (or glycerone phosphate) from glycolysis is used by the cytosolic enzyme glycerol-3-phosphate dehydrogenase [NAD(+)] to synthesize sn-glycerol 3-phosphate. Second, the mitochondrial outer membrane enzyme glycerol-3-phosphate acyltransferase esterifies an acyl-group to the sn-1 position of sn-glycerol 3-phosphate to form 1-acyl-sn-glycerol 3-phosphate (lysophosphatidic acid or LPA). The next three steps are localized to the endoplasmic reticulum membrane. The enzyme 1-acyl-sn-glycerol-3-phosphate acyltransferase converts LPA into phosphatidic acid (1,2-diacyl-sn-glycerol 3-phosphate) by esterifying an acyl-group to the sn-2 position of the glycerol backbone. Next, magnesium-dependent phosphatidate phosphatase catalyzes the conversion of phosphatidic acid into diacylglycerol. Last, the enzyme diacylglycerol O-acyltransferase synthesizes triacylglycerol from diacylglycerol and a fatty acyl-CoA.

Proteins
Glycerol-3-phosphate dehydrogenase [NAD(+)] (Gpd1l, D3ZAP9); Glycerol-3-phosphate acyltransferase 2, mitochondrial (Gpat2, D3ZI76); 1-acylglycerol-3-phosphate O-acyltransferase 1; Lipin 2; Diacylglycerol O-acyltransferase 1 (Dgat1, Q9ERM3)

Metabolites
Adrenoyl-CoA; Coenzyme A; DG(15:0/18:1(9Z)/0:0); Dihydroxyacetone phosphate; Glycerol 3-phosphate; Hydrogen Ion; LPA(15:0/0:0); NAD; NADH; Oleoyl-CoA; PA(15:0/18:1(9Z)); Pentadecanoyl-CoA; Phosphate; TG(15:0/18:1(9Z)/22:4(7Z,10Z,13Z,16Z)); Water

Steps
1. NADH + Dihydroxyacetone phosphate + Hydrogen Ion => NAD + Glycerol 3-phosphate; catalysed by Glycerol-3-phosphate dehydrogenase [NAD(+)], cytoplasmic (Gpd1l)
2. Pentadecanoyl-CoA + Glycerol 3-phosphate => Coenzyme A + LPA(15:0/0:0); catalysed by Glycerol-3-phosphate acyltransferase 2, mitochondrial (Gpat2)
3. Transport: LPA(15:0/0:0) [Mitochondrial Outer Membrane] => LPA(15:0/0:0) [Endoplasmic Reticulum Membrane]
4. Oleoyl-CoA + LPA(15:0/0:0) => Coenzyme A + PA(15:0/18:1(9Z)); catalysed by 1-acylglycerol-3-phosphate O-acyltransferase 1
5. Water + PA(15:0/18:1(9Z)) => DG(15:0/18:1(9Z)/0:0) + Phosphate; catalysed by Lipin 2
6. DG(15:0/18:1(9Z)/0:0) + Adrenoyl-CoA => Coenzyme A + TG(15:0/18:1(9Z)/22:4(7Z,10Z,13Z,16Z)); catalysed by Diacylglycerol O-acyltransferase (Dgat1)

Linked pathways
Glycolysis via Dihydroxyacetone phosphate